A KEGG organism pathway
Organism: Campylobacter fetus subsp. venerealis 97/608 (Prokaryotes > Bacteria > Campylobacterota > Campylobacter)
Genes are placed on KEGG's reference pathway by orthology. The organism may not use every step.

Reaction sequence 1:
Step 1: ADP => dADP. dADP + Thioredoxin disulfide + H2O <=> Thioredoxin + ADP (R02017, EC 1.17.4.1). Catalysed by ribonucleoside-diphosphate reductase alpha chain: nrdA (CFV97608_1983); ribonucleoside-diphosphate reductase beta chain: nrdB (CFV97608_0028).
Step 2: dADP <=> dATP. ATP + dADP <=> ADP + dATP (R01137, EC 2.7.4.6). Catalysed by nucleoside-diphosphate kinase: ndk (CFV97608_0235).
Step 3: New starting compound: GDP => dGDP. dGDP + Thioredoxin disulfide + H2O <=> GDP + Thioredoxin (R02019, EC 1.17.4.1). Catalysed by ribonucleoside-diphosphate reductase alpha chain: nrdA; ribonucleoside-diphosphate reductase beta chain: nrdB.
Step 4: dGDP <=> dGTP. ATP + dGDP <=> ADP + dGTP (R01857, EC 2.7.4.6). Catalysed by nucleoside-diphosphate kinase: ndk.
Step 5: New starting compound: CDP => dCDP. dCDP + Thioredoxin disulfide + H2O <=> Thioredoxin + CDP (R02024, EC 1.17.4.1). Catalysed by ribonucleoside-diphosphate reductase alpha chain: nrdA; ribonucleoside-diphosphate reductase beta chain: nrdB.
Step 6: dCDP <=> dCTP. ATP + dCDP <=> ADP + dCTP (R02326, EC 2.7.4.6). Catalysed by nucleoside-diphosphate kinase: ndk.
Step 7: New starting compound: UDP <=> dUDP. dUDP + Thioredoxin disulfide + H2O <=> Thioredoxin + UDP (R02018, EC 1.17.4.1). Catalysed by ribonucleoside-diphosphate reductase alpha chain: nrdA; ribonucleoside-diphosphate reductase beta chain: nrdB.
Step 8: dUDP <=> dUTP. ATP + dUDP <=> ADP + dUTP (R02331, EC 2.7.4.6). Catalysed by nucleoside-diphosphate kinase: ndk.

Reaction sequence 2:
Step 1: IMP => Xanthosine 5'-phosphate. IMP + NAD+ + H2O <=> Xanthosine 5'-phosphate + NADH + H+ (R01130, EC 1.1.1.205). Catalysed by IMP dehydrogenase: guaB (CFV97608_0658).
Step 2: Xanthosine 5'-phosphate => GMP. ATP + Xanthosine 5'-phosphate + Ammonia <=> AMP + Diphosphate + GMP (R01230, EC 6.3.5.2). Catalysed by GMP synthase (glutamine-hydrolysing): guaA (CFV97608_1415). Alternatively: ATP + Xanthosine 5'-phosphate + L-Glutamine + H2O <=> AMP + Diphosphate + GMP + L-Glutamate (R01231, EC 6.3.5.2). Catalysed by GMP synthase (glutamine-hydrolysing): guaA.
Step 3: GMP <=> GDP. ATP + GMP <=> ADP + GDP (R00332, EC 2.7.4.8). Catalysed by guanylate kinase: gmk (CFV97608_1575).
Step 4: GDP <=> GTP. ATP + GDP <=> ADP + GTP (R00330, EC 2.7.4.6). Catalysed by nucleoside-diphosphate kinase: ndk.

Reaction sequence 3:
Step 1: UMP <=> UDP. ATP + UMP <=> ADP + UDP (R00158, EC 2.7.4.22). Catalysed by uridylate kinase: pyrH (CFV97608_1266).
Step 2: UDP <=> UTP. ATP + UDP <=> ADP + UTP (R00156, EC 2.7.4.6). Catalysed by nucleoside-diphosphate kinase: ndk.
Step 3: UTP => CTP. ATP + UTP + Ammonia <=> ADP + Orthophosphate + CTP (R00571, EC 6.3.4.2). Catalysed by CTP synthase: pyrG (CFV97608_1877). Alternatively: ATP + UTP + L-Glutamine + H2O <=> ADP + Orthophosphate + CTP + L-Glutamate (R00573, EC 6.3.4.2). Catalysed by CTP synthase: pyrG.
Step 4: CTP <=> CDP. ATP + CDP <=> ADP + CTP (R00570, EC 2.7.4.6). Catalysed by nucleoside-diphosphate kinase: ndk.

Reaction sequence 4:
Step 1: IMP => N6-(1,2-Dicarboxyethyl)-AMP. GTP + IMP + L-Aspartate <=> GDP + Orthophosphate + N6-(1,2-Dicarboxyethyl)-AMP (R01135, EC 6.3.4.4). Catalysed by adenylosuccinate synthase: purA (CFV97608_0370).
Step 2: N6-(1,2-Dicarboxyethyl)-AMP => AMP. N6-(1,2-Dicarboxyethyl)-AMP <=> Fumarate + AMP (R01083, EC 4.3.2.2). Catalysed by adenylosuccinate lyase: purB (CFV97608_1982).
Step 3: AMP <=> ADP. ATP + AMP <=> 2 ADP (R00127, EC 2.7.4.3). Catalysed by adenylate kinase: adk (CFV97608_1249).
Step 4: ADP <=> ATP. ATP + NDP <=> ADP + Nucleoside triphosphate (R00331, EC 2.7.4.6). Catalysed by nucleoside-diphosphate kinase: ndk.

Reaction sequence 5 (genes listed for only part of it):
Step 1: UDP <=> dUDP. Reaction R02018 (nrdA, nrdB), as in step 7 of reaction sequence 1.
Step 2: dUDP <=> dUTP. Reaction R02331 (ndk), as in step 8 of reaction sequence 1.
Step 3: dUTP => dUMP. Reaction R02100. No gene is listed for this step.
Step 4: dUMP => dTMP. 5,10-Methylenetetrahydrofolate + dUMP + NADPH + H+ <=> Tetrahydrofolate + dTMP + NADP+ (R06613, EC 2.1.1.148). Catalysed by thymidylate synthase (FAD): thyX (CFV97608_1963).
Step 5: dTMP => dTDP. ATP + dTMP <=> ADP + dTDP (R02094, EC 2.7.4.9). Catalysed by dTMP kinase: tmk (CFV97608_0956).
Step 6: dTDP <=> dTTP. ATP + dTDP <=> ADP + dTTP (R02093, EC 2.7.4.6). Catalysed by nucleoside-diphosphate kinase: ndk.

Reaction sequence 6 (genes listed for only part of it):
Step 1: AMP => IMP. Reaction R00181. No gene is listed for this step.
Step 2: IMP => Inosine. IMP + H2O <=> Inosine + Orthophosphate (R01126, EC 3.1.3.5). Catalysed by 5'/3'-nucleotidase: surE (CFV97608_0326); 5'-nucleotidase / UDP-sugar diphosphatase: ushA (CFV97608_1876).
Step 3: From the substrate of step 1: AMP => Adenosine. AMP + H2O <=> Adenosine + Orthophosphate (R00183, EC 3.1.3.5). Catalysed by 5'/3'-nucleotidase: surE; 5'-nucleotidase / UDP-sugar diphosphatase: ushA.
Step 4: Adenosine => Inosine. Adenosine + H2O <=> Inosine + Ammonia (R01560, EC 3.5.4.4). Catalysed by purine-nucleoside/S-methyl-5'-thioadenosine phosphorylase / adenosine deaminase: CFV97608_1583.
Step 5: Inosine <=> Hypoxanthine. Inosine + Orthophosphate <=> Hypoxanthine + alpha-D-Ribose 1-phosphate (R01863, EC 2.4.2.1). Catalysed by purine-nucleoside/S-methyl-5'-thioadenosine phosphorylase / adenosine deaminase: CFV97608_1583.
Step 6: Hypoxanthine => Xanthine. Reaction R01768 or R01769. No gene is listed for this step.
Step 7: Xanthine => Urate. Reaction R02103 or R02107. No gene is listed for this step.

Reaction sequence 7 (genes listed for only part of it):
Step 1: GMP => Guanosine. GMP + H2O <=> Guanosine + Orthophosphate (R01227, EC 3.1.3.5). Catalysed by 5'/3'-nucleotidase: surE; 5'-nucleotidase / UDP-sugar diphosphatase: ushA.
Step 2: Guanosine <=> Guanine. Guanosine + Orthophosphate <=> Guanine + alpha-D-Ribose 1-phosphate (R02147, EC 2.4.2.1). Catalysed by purine-nucleoside/S-methyl-5'-thioadenosine phosphorylase / adenosine deaminase: CFV97608_1583.
Step 3: Guanine => Xanthine. Reaction R01676. No gene is listed for this step.
Step 4: Xanthine => Urate. Reaction R02103 or R02107. No gene is listed for this step.

Further reactions:
Adenine <=> AMP. AMP + Diphosphate <=> Adenine + 5-Phospho-alpha-D-ribose 1-diphosphate (R00190, EC 2.4.2.7). Catalysed by adenine phosphoribosyltransferase: apt (CFV97608_1221).
dGMP => Deoxyguanosine. dGMP + H2O <=> Deoxyguanosine + Orthophosphate (R01968, EC 3.1.3.5). Catalysed by 5'/3'-nucleotidase: surE; 5'-nucleotidase / UDP-sugar diphosphatase: ushA.
Guanine => GMP. GMP + Diphosphate <=> Guanine + 5-Phospho-alpha-D-ribose 1-diphosphate (R01229, EC 2.4.2.22). Catalysed by xanthine phosphoribosyltransferase: CFV97608_0629.
dGMP <=> dGDP. ATP + dGMP <=> ADP + dGDP (R02090, EC 2.7.4.8). Catalysed by guanylate kinase: gmk.
Uracil => UMP. UMP + Diphosphate <=> Uracil + 5-Phospho-alpha-D-ribose 1-diphosphate (R00966, EC 2.4.2.9). Catalysed by uracil phosphoribosyltransferase: upp (CFV97608_1692).
UMP => Uridine. UMP + H2O <=> Uridine + Orthophosphate (R00963, EC 3.1.3.5). Catalysed by 5'/3'-nucleotidase: surE; 5'-nucleotidase / UDP-sugar diphosphatase: ushA.
CMP => Cytidine. CMP + H2O <=> Cytidine + Orthophosphate (R00511, EC 3.1.3.5). Catalysed by 5'/3'-nucleotidase: surE; 5'-nucleotidase / UDP-sugar diphosphatase: ushA.
dUMP => dUDP. ATP + dUMP <=> ADP + dUDP (R02098, EC 2.7.4.9). Catalysed by dTMP kinase: tmk.
dUMP => Deoxyuridine. dUMP + H2O <=> Deoxyuridine + Orthophosphate (R02102, EC 3.1.3.5). Catalysed by 5'/3'-nucleotidase: surE; 5'-nucleotidase / UDP-sugar diphosphatase: ushA.
dCMP => Deoxycytidine. dCMP + H2O <=> Deoxycytidine + Orthophosphate (R01664, EC 3.1.3.5). Catalysed by 5'/3'-nucleotidase: surE; 5'-nucleotidase / UDP-sugar diphosphatase: ushA.
dCTP => dUTP. dCTP + H2O <=> dUTP + Ammonia (R02325, EC 3.5.4.13). Catalysed by dCTP deaminase: dcd (CFV97608_1699).
dTMP => Thymidine. dTMP + H2O <=> Thymidine + Orthophosphate (R01569, EC 3.1.3.5). Catalysed by 5'/3'-nucleotidase: surE; 5'-nucleotidase / UDP-sugar diphosphatase: ushA.
dTTP => dTMP. dTTP + H2O <=> dTMP + Diphosphate (R11323, EC 3.6.1.-). Catalysed by nucleoside triphosphate pyrophosphatase: maf (CFV97608_1087).
Adenosine <=> Adenine. Adenosine + Orthophosphate <=> Adenine + alpha-D-Ribose 1-phosphate (R01561, EC 2.4.2.1). Catalysed by purine-nucleoside/S-methyl-5'-thioadenosine phosphorylase / adenosine deaminase: CFV97608_1583.
Xanthine => Xanthosine 5'-phosphate. Xanthosine 5'-phosphate + Diphosphate <=> Xanthine + 5-Phospho-alpha-D-ribose 1-diphosphate (R02142, EC 2.4.2.22). Catalysed by xanthine phosphoribosyltransferase: CFV97608_0629.
Xanthosine 5'-phosphate => Xanthosine. Xanthosine 5'-phosphate + H2O <=> Xanthosine + Orthophosphate (R02719, EC 3.1.3.5). Catalysed by 5'/3'-nucleotidase: surE; 5'-nucleotidase / UDP-sugar diphosphatase: ushA.
ATP => dATP. ATP + Formate <=> dATP + CO2 + H2O (R11634, EC 1.1.98.6). Catalysed by ribonucleoside-triphosphate reductase (formate): nrdD1 (CFV97608_0020).
GTP => dGTP. GTP + Formate <=> dGTP + CO2 + H2O (R11633, EC 1.1.98.6). Catalysed by ribonucleoside-triphosphate reductase (formate): nrdD1.
UTP => UMP. UTP + H2O <=> UMP + Diphosphate (R00662, EC 3.6.1.-). Catalysed by nucleoside triphosphate pyrophosphatase: maf.
UTP => dUTP. UTP + Formate <=> dUTP + CO2 + H2O (R11635, EC 1.1.98.6). Catalysed by ribonucleoside-triphosphate reductase (formate): nrdD1.
CTP => CMP. CTP + H2O <=> CMP + Diphosphate (R00515, EC 3.6.1.-). Catalysed by nucleoside triphosphate pyrophosphatase: maf.
CTP => dCTP. CTP + Formate <=> dCTP + CO2 + H2O (R11636, EC 1.1.98.6). Catalysed by ribonucleoside-triphosphate reductase (formate): nrdD1.
XTP => Xanthosine 5'-phosphate. XTP + H2O <=> Xanthosine 5'-phosphate + Diphosphate (R02720, EC 3.6.1.66). Catalysed by XTP/dITP diphosphohydrolase: CFV97608_0276.
dIDP <=> dITP. ATP + dIDP <=> ADP + dITP (R03530, EC 2.7.4.6). Catalysed by nucleoside-diphosphate kinase: ndk.
dITP => 2'-Deoxyinosine 5'-phosphate. dITP + H2O <=> 2'-Deoxyinosine 5'-phosphate + Diphosphate (R03531, EC 3.6.1.66). Catalysed by XTP/dITP diphosphohydrolase: CFV97608_0276.
2'-Deoxyinosine 5'-phosphate => Deoxyinosine. 2'-Deoxyinosine 5'-phosphate + H2O <=> Deoxyinosine + Orthophosphate (R12958, EC 3.1.3.5). Catalysed by 5'/3'-nucleotidase: surE; 5'-nucleotidase / UDP-sugar diphosphatase: ushA.
IDP <=> ITP. ATP + IDP <=> ADP + ITP (R00722, EC 2.7.4.6). Catalysed by nucleoside-diphosphate kinase: ndk.
dAMP <=> dADP. ATP + dAMP <=> ADP + dADP (R01547, EC 2.7.4.3). Catalysed by adenylate kinase: adk.
dAMP => Deoxyadenosine. dAMP + H2O <=> Deoxyadenosine + Orthophosphate (R02088, EC 3.1.3.5). Catalysed by 5'/3'-nucleotidase: surE; 5'-nucleotidase / UDP-sugar diphosphatase: ushA.

Name of this pathway: Nucleotide metabolism - Campylobacter fetus subsp. venerealis 97/608
KEGG pathway cfx01232
Class: Pathway map

Modules complete in this genome:
Adenine ribonucleotide biosynthesis, IMP => ADP,ATP (M00049)
Guanine ribonucleotide biosynthesis, IMP => GDP,GTP (M00050)
Pyrimidine ribonucleotide biosynthesis, UMP => UDP/UTP,CDP/CTP (M00052)
Deoxyribonucleotide biosynthesis, ADP/GDP/CDP/UDP => dATP/dGTP/dCTP/dUTP (M00053)
